Cardiolipin Biosynthesis CL(i-15:0/i-15:0/a-21:0/i-21:0) (SMP0436213)

Organism: Homo sapiens
Category: Metabolite Pathway / Metabolic

Description:
Cardiolipin (CL) is an important component of the inner mitochondrial membrane where it constitutes about 20% of the total lipid composition. It is essential for the optimal function of numerous enzymes that are involved in mitochondrial energy metabolism (Wikipedia). Cardiolipin biosynthesis occurs mainly in the mitochondria, but there also exists an alternative synthesis route for CDP-diacylglycerol that takes place in the endoplasmic reticulum. This second route may supplement this pathway. All membrane-localized enzymes are coloured dark green in the image. First, dihydroxyacetone phosphate (or glycerone phosphate) from glycolysis is used by the cytosolic enzyme glycerol-3-phosphate dehydrogenase [NAD(+)] to synthesize sn-glycerol 3-phosphate. Second, the mitochondrial outer membrane enzyme glycerol-3-phosphate acyltransferase esterifies an acyl-group to the sn-1 position of sn-glycerol 3-phosphate to form 1-acyl-sn-glycerol 3-phosphate (lysophosphatidic acid or LPA). Third, the enzyme 1-acyl-sn-glycerol-3-phosphate acyltransferase converts LPA into phosphatidic acid (PA or 1,2-diacyl-sn-glycerol 3-phosphate) by esterifying an acyl-group to the sn-2 position of the glycerol backbone. PA is then transferred to the inner mitochondrial membrane to continue cardiolipin synthesis. Fourth, magnesium-dependent phosphatidate cytidylyltransferase catalyzes the conversion of PA into CDP-diacylglycerol. Fifth, CDP-diacylglycerol--glycerol-3-phosphate 3-phosphatidyltransferase synthesizes phosphatidylglycerophosphate (PGP). Sixth, phosphatidylglycerophosphatase and protein-tyrosine phosphatase dephosphorylates PGP to form phosphatidylglycerol (PG). Last, cardiolipin synthase catalyzes the synthesis of cardiolipin by transferring a phosphatidyl group from a second CDP-diacylglycerol to PG. It requires a divalent metal cation cofactor.

References:
PMID 16678169, PMID 21173190, PMID 22409430, PMID 16460752, PMID 24549054, PMID 7772607, PMID 14702039, PMID 17974005